MetaCyc:1,4-dihydroxy-2-naphthoate biosynthesis II (plants) in Arabidopsis thaliana
Subsystem of Model Exported from COBRA Toolbox (emilpaulitz/PCM), a genome-scale metabolic model of Arabidopsis thaliana. It holds 6 reactions and 5 genes.

1. 4-(2-carboxyphenyl)-4-oxobutanoyl-CoA dehydratase (cyclizing) (R07263), EC 4.1.3.36
   2-Succinylbenzoyl-CoA -> H2O, water + 1,4-Dihydroxy-2-naphthoyl-CoA  (chloroplast)
   Genes: GRMZM2G060156_T01.CDS or GRMZM2G060156_T02.CDS
   Rhea 26562, 26563; KEGG R07263; MetaNetX MNXR110946
   Note: Evidence and GPR from Uniprot or BRENDA

2. 1,4-dihydroxy-2-naphthoyl-CoA hydrolase (R07262), EC 3.1.2.28
   H2O, water + 1,4-Dihydroxy-2-naphthoyl-CoA <-> CoA + 4 H+, proton + 1,4-Dihydroxy-2-naphthoate  (chloroplast)
   Genes: unknown gene
   Rhea 26309, 26310; KEGG R07262; MetaNetX MNXR159798

3. chorismate hydroxymutase (R01717), EC 5.4.4.2
   2 H+, proton + Chorismate <-> Isochorismate  (chloroplast)
   Genes: ICS2 [At1g18870] or EDS16 [At1g74710]
   Rhea 18985, 18986; KEGG R01717; MetaNetX MNXR100784

4. 2-succinyl-5-enolpyruvyl-6-hydroxy-3-cyclohexene-1-carboxylate synthase (R08165), EC 2.2.1.9
   alpha-Ketoglutarate, 2-Oxoglutarate + 2 H+, proton + Isochorismate -> CO2, carbon dioxide + 2-Succinyl-5-enolpyruvyl-6-hydroxy-3-cyclohexene-1-carboxylate  (chloroplast)
   Genes: At1g68890/At1g68900
   Rhea 25593, 25594; KEGG R08165; MetaNetX MNXR146404
   Note: Imported from aragem model, gpr from Uniprot

5. 2-succinyl-6-hydroxy-2,4-cyclohexadiene-1-carboxylate synthase (R08166), EC 4.2.99.20
   2-Succinyl-5-enolpyruvyl-6-hydroxy-3-cyclohexene-1-carboxylate -> Pyruvate + H+, proton + (1R,6R)-6-Hydroxy-2-succinylcyclohexa-2,4-diene-1-carboxylate  (chloroplast)
   Genes: At1g68890/At1g68900
   Rhea 25597, 25598; KEGG R08166; MetaNetX MNXR150168
   Note: Imported from aragem model, gpr from Uniprot

6. (1R,6R)-6-hydroxy-2-succinylcyclohexa-2,4-diene-1-carboxylate hydrolyase (2-succinylbenzoate-forming) (R04031), EC 4.2.1.113
   (1R,6R)-6-Hydroxy-2-succinylcyclohexa-2,4-diene-1-carboxylate -> H2O, water + 2-Succinylbenzoate  (chloroplast)
   Genes: At1g68890/At1g68900
   Rhea 10196, 10197; KEGG R04031; MetaNetX MNXR148517
   Note: Imported from aragem model, gpr from Uniprot